One subsystem of SRR9220123.asm1 (Gibbons-Lab/2021_microbiome_course_data), a genome-scale metabolic model of an organism or community that the file does not name: 13 reactions and 17 genes.
The model file names no subsystems; reactions are grouped by the subsystem or pathway that their identifiers have in BiGG, VMH, KEGG or MetaCyc, so a group may be only a fragment of its pathway.

1. L-arginine transport via ABC system, EC 3.6.3.21
   L-Arginine [extracellular space] + ATP [cytosol] + H2O [cytosol] -> ADP [cytosol] + L-Arginine [cytosol] + H+ [cytosol] + Phosphate [cytosol]
   Genes: k141_106_52 or k141_157_51 or k141_157_52 or k141_42_132 or (k141_106_51 and k141_106_52) or (k141_106_50 and k141_106_52 and k141_157_51)
   Rhea 29879, 29880; MetaNetX MNXR95952

2. L-asparagine transport via ABC system
   L-Asparagine [extracellular space] + ATP [cytosol] + H2O [cytosol] -> ADP [cytosol] + L-Asparagine [cytosol] + H+ [cytosol] + Phosphate [cytosol]
   Genes: k141_106_52 or k141_157_51 or k141_157_52 or k141_42_132
   MetaNetX MNXR96065

3. Glycine transport via ABC system
   ATP [cytosol] + Glycine [extracellular space] + H2O [cytosol] -> ADP [cytosol] + Glycine [cytosol] + H+ [cytosol] + Phosphate [cytosol]
   Genes: k141_106_52 or k141_157_51 or k141_157_52 or k141_42_132
   MetaNetX MNXR100367

4. L-lysine transport via ABC system, EC 3.6.3.21
   ATP [cytosol] + H2O [cytosol] + L-Lysine [extracellular space] -> ADP [cytosol] + H+ [cytosol] + L-Lysine [cytosol] + Phosphate [cytosol]
   Genes: k141_106_52 or k141_157_51 or k141_157_52 or k141_42_132
   Rhea 29887, 29888; MetaNetX MNXR101265

5. NAabc
   ATP [cytosol] + H2O [cytosol] + Sodium [extracellular space] -> ADP [cytosol] + H+ [cytosol] + Sodium [cytosol] + Phosphate [cytosol]
   Genes: k141_18_23

6. NO3abc
   ATP [cytosol] + H2O [cytosol] + Nitrate [extracellular space] -> ADP [cytosol] + H+ [cytosol] + Nitrate [cytosol] + Phosphate [cytosol]
   Genes: k141_42_132 or k141_59_126

7. PHEabc
   ATP [cytosol] + H2O [cytosol] + L-Phenylalanine [extracellular space] -> ADP [cytosol] + H+ [cytosol] + L-Phenylalanine [cytosol] + Phosphate [cytosol]
   Genes: k141_106_52 or k141_157_51 or k141_157_52 or k141_42_132

8. PPATabc
   ATP [cytosol] + H2O [cytosol] + Phosphonate [extracellular space] -> ADP [cytosol] + H+ [cytosol] + Phosphate [cytosol] + Phosphonate [cytosol]
   Genes: k141_207_24 or k141_207_25

9. Raffinose transport via ABC system (import)
   ATP [cytosol] + H2O [cytosol] + Raffinose [extracellular space] -> ADP [cytosol] + H+ [cytosol] + Phosphate [cytosol] + Raffinose [cytosol]
   Genes: k141_207_93 and k141_207_94 and k141_207_95
   MetaNetX MNXR103417

10. L-serine transport via ABC system
   ATP [cytosol] + H2O [cytosol] + L-Serine [extracellular space] -> ADP [cytosol] + H+ [cytosol] + Phosphate [cytosol] + L-Serine [cytosol]
   Genes: k141_106_52 or k141_157_51 or k141_157_52 or k141_42_132
   MetaNetX MNXR104351

11. L-threonine transport via ABC system
   ATP [cytosol] + H2O [cytosol] + L-Threonine [extracellular space] -> ADP [cytosol] + H+ [cytosol] + Phosphate [cytosol] + L-Threonine [cytosol]
   Genes: k141_106_52 or k141_157_51 or k141_157_52 or k141_42_132 or (k141_228_27 and k141_228_28 and k141_228_29 and k141_228_30)
   MetaNetX MNXR104849

12. TRPabc
   ATP [cytosol] + H2O [cytosol] + L-Tryptophan [extracellular space] -> ADP [cytosol] + H+ [cytosol] + Phosphate [cytosol] + L-Tryptophan [cytosol]
   Genes: k141_106_52 or k141_157_51 or k141_157_52 or k141_42_132

13. TYRabc
   ATP [cytosol] + H2O [cytosol] + L-Tyrosine [extracellular space] -> ADP [cytosol] + H+ [cytosol] + Phosphate [cytosol] + L-Tyrosine [cytosol]
   Genes: k141_106_52 or k141_157_51 or k141_157_52 or k141_42_132

Subsystem: ATP-driven transport